One subsystem of 34062.3 (emmamglass/ProbioticsAndWomensHealth), a genome-scale metabolic model of Faucicola osloensis: 14 reactions and 14 genes.
The model file names no subsystems; reactions are grouped by the subsystem or pathway that their identifiers have in BiGG, VMH, KEGG or MetaCyc, so a group may be only a fragment of its pathway.
Gene identifiers with a prefix, such as mos:AXE82_00975, appear to be sequence matches in KEGG and can belong to other species.

1. Udp-2,3-Diacylglucosamine Pyrophosphatase, EC 3.6.1.54
   UDP-2,3-bis(3-hydroxytetradecanoyl)glucosamine + H2O => UMP + Lipid X + 2 H+  (cytosol)
   Genes: mos:AXE82_00975

2. Udp-2,3-Bis(3-Hydroxytetradecanoyl)Glucosamine:2,3-Bis-(3-Hydroxytetradecanoyl)-Alpha-D-Glucosaminyl-1-Phosphate 2,3-Bis(3-Hydroxytetradecanoyl)-Glucosaminyltransferase, EC 2.4.1.182
   UDP-2,3-bis(3-hydroxytetradecanoyl)glucosamine + Lipid X <=> Lipid A disaccharide + UDP  (cytosol)
   Genes: mos:AXE82_00900

3. Lipid-A 4'-Kinase, EC 2.7.1.130
   Lipid A disaccharide + ATP <=> Lipid IV(A) + ADP + H+  (cytosol)
   Genes: paeu:BN889_03330 or mos:AXE82_01435

4. Cmp-3-Deoxy-D-Manno-Oct-2-Ulosonate:Lipid Iva 3-Deoxy-D-Manno-Oct-2-Ulosonate Transferase, EC 2.4.99.12
   CMP-KDO + Lipid IV(A) <=> KDO-lipid IV(A) + CMP + H+  (cytosol)
   Genes: mos:AXE82_10460

5. Cmp-3-Deoxy-D-Manno-Oct-2-Ulosonate:(Kdo)-Lipid Iva 3-Deoxy-D-Manno-Oct-2-Ulosonate Transferase, EC 2.4.99.13
   CMP-KDO + KDO-lipid IV(A) <=> kdo2-lipid iva + CMP + H+  (cytosol)
   Genes: mos:AXE82_10460

6. LAUROYLACYLTRAN-RXN, EC 2.3.1.-, 2.3.1.241
   kdo2-lipid iva + Dodecanoyl-ACP <=> Lauroyl-KDO2-lipid IV(A) + ACP  (cytosol)
   Genes: mos:AXE82_10125 or mos:AXE82_00355

7. (R)-3-Hydroxytetradecanoly-[Acyl-Carrier-Protein]:Udp-N-Acetyl-Glucosamine 3-O-(3-Hydroxytetradecanoyl)Transferase, EC 2.3.1.129
   UDP-N-acetylglucosamine + HMA + H+ <=> UDP-3-O-(beta-hydroxymyristoyl)-N-acetylglucosamine + ACP  (cytosol)
   Genes: mos:AXE82_00700

8. LpxC deacetylase, EC 3.5.1.108
   H2O + UDP-3-O-(beta-hydroxymyristoyl)-N-acetylglucosamine <=> Acetate + UDP-3-O-(beta-hydroxymyristoyl)-D-glucosamine  (cytosol)
   Genes: mos:AXE82_08550

9. (3R)-3-Hydroxymyristoyl-[Acyl-Carrier Protein]:Udp-3-O-[(3R)-3-Hydroxymyristoyl]-Alpha-D-Glucosamine N-Acetyltransferase, EC 2.3.1.191
   UDP-2,3-bis(3-hydroxytetradecanoyl)glucosamine + ACP <=> UDP-3-O-(beta-hydroxymyristoyl)-D-glucosamine + HMA  (cytosol)
   Genes: mos:AXE82_00690

10. D-Glycero-Alpha-D-Manno-Heptose 1,7-Bisphosphate 7-Phosphohydrolase, EC 3.1.3.83
   (5R)-5-[(1R)-1-hydroxy-2-(phosphonatooxy)ethyl]-1-O-phosphonato-alpha-D-lyxopyranose + H2O <=> 1-O-phosphonato-D-glycero-alpha-D-manno-heptopyranose + Phosphate  (cytosol)
   Genes: cjz:M635_02805

11. D-Glycero-Beta-D-Manno-Heptose 1,7-Bisphosphate 7-Phosphohydrolase, EC 3.1.3.82
   D-Glycero-D-manno-heptose1-7-bisphosphate + H2O <=> D-Glycero-D-manno-heptose1-phosphate + Phosphate  (cytosol)
   Genes: cjz:M635_02805

12. 2-Dehydro-3-deoxy-D-octonate-8-phosphate, EC 2.5.1.55, 4.1.2.16
   D-Arabinose5-phosphate + H2O + Phosphoenolpyruvate => Phosphate + 3-Deoxy-D-manno-octulosonate8-phosphate  (cytosol)
   Genes: mos:AXE82_08860

13. 3-Deoxy-Manno-Octulosonate-8-Phosphatase, EC 3.1.3.45
   3-Deoxy-D-manno-octulosonate8-phosphate + H2O => KDO + Phosphate  (cytosol)
   Genes: mos:AXE82_10345

14. CTP:3-deoxy-D-manno-octulosonate cytidylyltransferase, EC 2.7.7.38
   CTP + KDO => CMP-KDO + PPi + H+  (cytosol)
   Genes: mos:AXE82_01440

Genes: mos:AXE82_00975, mos:AXE82_00700, paeu:BN889_03330, mos:AXE82_01435, mos:AXE82_10125, mos:AXE82_00355, cjz:M635_02805, mos:AXE82_10460, mos:AXE82_10345, mos:AXE82_00900, mos:AXE82_00690, mos:AXE82_01440, mos:AXE82_08550, mos:AXE82_08860

Subsystem: Lipopolysaccharide biosynthesis